One subsystem of AGORA2 Campylobacter fetus subsp fetus 006A 0073, a genome-scale metabolic model of Campylobacter fetus subsp fetus 006A 0073, version 2.01: 31 reactions and 18 genes.

1. glucosamine-1-phosphate N-acetyltransferase, EC 2.3.1.157
   Acetyl-CoA + D-Glucosamine 1-phosphate → N-Acetyl-D-glucosamine 1-phosphate + CoA + H+  (cytosol)
   Genes: AVZ35_RS03550 and AVZ35_RS03550

2. glutamine synthetase (uaaAgld), EC 6.3.1.2
   ATP + Ammonium + Undecaprenyl-diphospho-N-acetylmuramoyl-(N-acetylglucosamine)-L-alanyl-D-glutamyl-L-lysyl-D-alanyl-D-alanine → ADP + H+ + phosphate + Undecaprenyl-diphospho-N-acetylmuramoyl-(N-acetylglucosamine)-L-alanyl-D-glutaminyl-L-lysyl-D-alanyl-D-alanine  (cytosol)
   Genes: AVZ35_RS03165

3. Hexadecanoyl(palmitoyl)-glycerol-3-phosphate O-acyltransferase
   Glycerol 3-phosphate + fa6coa,Iso-C16:0 CoA Isohexadecanoyl-CoA ⇌ 1-hexadecanoyl-sn-glycerol 3-phosphate + CoA  (cytosol)
   Genes: AVZ35_RS06430 and AVZ35_RS06415

4. phosphoglucosamine mutase, EC 5.4.2.10
   D-Glucosamine 1-phosphate ⇌ D-Glucosamine 6-phosphate  (cytosol)
   Genes: AVZ35_RS01575 or AVZ35_RS05645

5. Polyglycerol-phosphate alpha-glucosyltransferase
   Prenol-45n teichoic acid + 45 UDPglucose ⇌ 45 H+ + Prenol-45n teichoic acid-glucose substituted + 45 UDP  (cytosol)
   Genes: AVZ35_RS05885 or AVZ35_RS05875

6. Stearoyl-glycerol-3-phosphate O-acyltransferase
   Glycerol 3-phosphate + Stearoyl-CoA (n-C18:0CoA) → 1-octadecanoyl-sn-glycerol 3-phosphate + CoA  (cytosol)
   Genes: AVZ35_RS06430 and AVZ35_RS06415

7. Tetradecanoyl-CoA(myristoyl)-glycerol-3-phosphate O-acyltransferase
   Glycerol 3-phosphate + Tetradecanoyl-CoA (n-C14:0CoA) ⇌ 1-tetradecanoyl-sn-glycerol 3-phosphate + CoA  (cytosol)
   Genes: AVZ35_RS06430 and AVZ35_RS06415

8. DTDP-4-Dehydrorhamnose 3, 5-Epimerase, EC 5.1.3.13
   dTDP-4-dehydro-6-deoxy-alpha-D-glucose(2-) → dTDP-4-dehydro-6-deoxy-L-mannose(2-)  (cytosol)
   Genes: AVZ35_RS02290

9. Myristoyl-lipoteichoic acid synthesis n=24 linked glucose substituted
   Myristoyllipoteichoic acid (n=24), linked, unsubstituted + 24 UDPglucose ⇌ 24 H+ + Myristoyllipoteichoic acid (n=24), linked, glucose substituted + 24 UDP  (cytosol)
   Genes: AVZ35_RS05885 or AVZ35_RS05875

10. Palmitoyl-lipoteichoic acid synthesis n=24 linked glucose substituted
   Palmitoyllipoteichoic acid (n=24), linked, unsubstituted + 24 UDPglucose ⇌ 24 H+ + Palmitoyllipoteichoic acid (n=24), linked, glucose substituted + 24 UDP  (cytosol)
   Genes: AVZ35_RS05875 or AVZ35_RS05885

11. Stearoyl-lipoteichoic acsd synthesis n=24 linked glucose substituted
   Stearoyllipoteichoic acid (n=24), linked, unsubstituted + 24 UDPglucose ⇌ 24 H+ + Stearoyllipoteichoic acid (n=24), linked, glucose substituted + 24 UDP  (cytosol)
   Genes: AVZ35_RS05885 or AVZ35_RS05875

12. Anteisopentadecanoyl-lipoteichoic acid synthesis n=24 linked glucose substituted
   Anteisopentadecanoyllipoteichoic acid (n=24), linked, unsubstituted + 24 UDPglucose ⇌ Anteisopentadecanoyllipoteichoic acid (n=24), linked, glucose substituted + 24 H+ + 24 UDP  (cytosol)
   Genes: AVZ35_RS05885 or AVZ35_RS05875

13. Anteisoheptadecanoyl-lipoteichoic acid synthesis n=24 linked glucose substituted
   Anteisoheptadecanoyllipoteichoic acid (n=24), linked, unsubstituted + 24 UDPglucose ⇌ Anteisoheptadecanoyllipoteichoic acid (n=24), linked, glucose substituted + 24 H+ + 24 UDP  (cytosol)
   Genes: AVZ35_RS05875 or AVZ35_RS05885

14. Isotetradecanoyl-lipoteichoic acid synthesis n=24 linked glucose substituted
   Isotetradecanoyllipoteichoic acid (n=24), linked, unsubstituted + 24 UDPglucose ⇌ 24 H+ + Isotetradecanoyllipoteichoic acid (n=24), linked, glucose substituted + 24 UDP  (cytosol)
   Genes: AVZ35_RS05875 or AVZ35_RS05885

15. Isopentadecanoyl-lipoteichoic acid synthesis n=24 linked glucose substituted
   Isopentadecanoyllipoteichoic acid (n=24), linked, unsubstituted + 24 UDPglucose ⇌ 24 H+ + Isopentadecanoyllipoteichoic acid (n=24), linked, glucose substituted + 24 UDP  (cytosol)
   Genes: AVZ35_RS05885 or AVZ35_RS05875

16. Isohexadecanoyl-lipoteichoic acid synthesis n=24 linked glucose substituted
   Isohexadecanoyllipoteichoic acid (n=24), linked, unsubstituted + 24 UDPglucose ⇌ 24 H+ + Isohexadecanoyllipoteichoic acid (n=24), linked, glucose substituted + 24 UDP  (cytosol)
   Genes: AVZ35_RS05875 or AVZ35_RS05885

17. Isoheptadecanoyl-lipoteichoic acid synthesis n=24 linked glucose substituted
   Isoheptadecanoyllipoteichoic acid (n=24), linked, unsubstituted + 24 UDPglucose ⇌ 24 H+ + Isoheptadecanoyllipoteichoic acid (n=24), linked, glucose substituted + 24 UDP  (cytosol)
   Genes: AVZ35_RS05885 or AVZ35_RS05875

18. UDP-N-acetylenolpyruvoylglucosamine reductase, EC 1.1.1.158
   H+ + NADPH + UDP-N-acetyl-3-O-(1-carboxyvinyl)-D-glucosamine → NADP+ + UDP-N-acetylmuramate  (cytosol)
   Genes: AVZ35_RS06570

19. UDP-N-acetylmuramoyl-L-alanine synthetase, EC 6.3.2.8
   L-alanine + ATP + UDP-N-acetylmuramate → ADP + H+ + phosphate + UDP-N-acetylmuramoyl-L-alanine  (cytosol)
   Genes: AVZ35_RS03055

20. UDP-N-acetylmuramoyl-L-alanyl-D-glutamate synthetase, EC 6.3.2.9
   ATP + D-Glutamate + UDP-N-acetylmuramoyl-L-alanine → ADP + H+ + phosphate + UDP-N-acetylmuramoyl-L-alanyl-D-glutamate  (cytosol)
   Genes: AVZ35_RS08720

21. UDP-N-acetylmuramoyl-L-alanyl-D-glutamyl-meso-2,6-diaminopimelate synthetase, EC 6.3.2.13
   meso-2,6-Diaminoheptanedioate + ATP + UDP-N-acetylmuramoyl-L-alanyl-D-glutamate → ADP + H+ + phosphate + UDP-N-acetylmuramoyl-L-alanyl-D-gamma-glutamyl-meso-2,6-diaminopimelate  (cytosol)
   Genes: AVZ35_RS02580

22. UDP-N-acetylmuramoyl-L-alanyl-D-glutamyl-meso-2,6-diaminopimeloyl-D-alanyl-D-alanine synthetase, EC 6.3.2.15
   D-Alanyl-D-alanine + ATP + UDP-N-acetylmuramoyl-L-alanyl-D-gamma-glutamyl-meso-2,6-diaminopimelate → ADP + H+ + phosphate + UDP-N-acetylmuramoyl-L-alanyl-D-glutamyl-meso-2,6-diaminopimeloyl-D-alanyl-D-alanine  (cytosol)

23. phospho-N-acetylmuramoyl-pentapeptide-transferase (meso-2,6-diaminopimelate), EC 2.7.8.13
   Undecaprenyl phosphate + UDP-N-acetylmuramoyl-L-alanyl-D-glutamyl-meso-2,6-diaminopimeloyl-D-alanyl-D-alanine → Undecaprenyl-diphospho-N-acetylmuramoyl-L-alanyl-D-glutamyl-meso-2,6-diaminopimeloyl-D-alanyl-D-alanine + UMP  (cytosol)
   Genes: AVZ35_RS08725

24. UDP-N-acetylglucosamine-N-acetylmuramyl-(pentapeptide)pyrophosphoryl-undecaprenol N-acetylglucosamine transferase, EC 2.4.1.227
   UDP-N-acetyl-alpha-D-glucosamine(2-) + Undecaprenyl-diphospho-N-acetylmuramoyl-L-alanyl-D-glutamyl-meso-2,6-diaminopimeloyl-D-alanyl-D-alanine → H+ + Undecaprenyl-diphospho-N-acetylmuramoyl-(N-acetylglucosamine)-L-ala-D-glu-meso-2,6-diaminopimeloyl-D-ala-D-ala + UDP  (cytosol)
   Genes: AVZ35_RS03965

25. glutamine synthetase (uaagmda), EC 6.3.1.2
   ATP + Ammonium + Undecaprenyl-diphospho-N-acetylmuramoyl-(N-acetylglucosamine)-L-ala-D-glu-meso-2,6-diaminopimeloyl-D-ala-D-ala → ADP + H+ + phosphate + Undecaprenyl-diphospho-N-acetylmuramoyl-(N-acetylglucosamine)-L-alanyl-D-glutaminyl-meso-2,6-diaminopimeloyl-D-alanyl-D-alanine  (cytosol)
   Genes: AVZ35_RS03165

26. Peptidoglycan subunit synthesis
   Peptidoglycan polymer (n-1 subunits) + H+ + Undecaprenyl-diphospho-N-acetylmuramoyl-(N-acetylglucosamine)-L-ala-D-glu-meso-2,6-diaminopimeloyl-D-ala-D-ala → Peptidoglycan polymer (n subunits) + CO2 + Undecaprenyl diphosphate  (cytosol)
   Genes: AVZ35_RS03290

27. undecaprenyl-diphosphatase, EC 3.6.1.27
   H2O + Undecaprenyl diphosphate → H+ + phosphate + Undecaprenyl phosphate  (cytosol)
   Genes: AVZ35_RS08155

28. phospho-N-acetylmuramoyl-pentapeptide-transferase (gamma-glutamate), EC 2.7.8.13
   UDP-N-acetylmuramoyl-L-alanyl-gamma-D-glutamyl-L-lysyl-D-alanyl-D-alanine + Undecaprenyl phosphate → Undecaprenyl-diphospho-N-acetylmuramoyl-L-alanyl-gamma-D-glutamyl-L-lysyl-D-alanyl-D-alanine + UMP  (cytosol)
   Genes: AVZ35_RS08725

29. UDP-N-acetylglucosamine-N-acetylmuramyl-(pentapeptide)pyrophosphoryl-undecaprenol N-acetylglucosamine transferase, EC 2.4.1.227
   Undecaprenyl-diphospho-N-acetylmuramoyl-L-alanyl-gamma-D-glutamyl-L-lysyl-D-alanyl-D-alanine + UDP-N-acetyl-alpha-D-glucosamine(2-) → H+ + Undecaprenyl-diphospho-N-acetylmuramoyl-(N-acetylglucosamine)-L-alanyl-gamma-D-glutamyl-L-lysyl-D-alanyl-D-alanine + UDP  (cytosol)
   Genes: AVZ35_RS03965

30. glutamine synthetase (uaaGgla), EC 6.3.1.2
   ATP + Ammonium + Undecaprenyl-diphospho-N-acetylmuramoyl-(N-acetylglucosamine)-L-alanyl-gamma-D-glutamyl-L-lysyl-D-alanyl-D-alanine → ADP + H+ + phosphate + Undecaprenyl-diphospho-N-acetylmuramoyl-(N-acetylglucosamine)-L-alanyl-D-isoglutaminyl-L-lysyl-D-alanyl-D-alanine  (cytosol)
   Genes: AVZ35_RS03165

31. Undecaprenyl diphosphate synthase, EC 2.5.1.31
   Farnesyl diphosphate + 8 Isopentenyl diphosphate → 8 Diphosphate + Undecaprenyl diphosphate  (cytosol)
   Genes: AVZ35_RS03535

Subsystem: Cell wall biosynthesis